One subsystem of Generic genome-scale metabolic model of Homo sapiens (QuantitativeBiology/ai-hackathon-humangem), a genome-scale metabolic model of Homo sapiens: 75 reactions and 26 genes.

1. fatty acyl-CoA desaturase (N-C18:2CoA -> N-C18:3CoA), EC 1.14.19.1
   H+ + linolenoyl-CoA + NADH + O2 -> (6Z,9Z,12Z,15Z)-octadecatetraenoyl-CoA + 2 H2O + NAD+  (cytosol)
   Genes: FADS2
   MetaNetX MNXR97241

2. fatty-acyl-CoA elongation (N-C20:4CoA), EC 2.3.1.86
   (6Z,9Z,12Z,15Z)-octadecatetraenoyl-CoA + 5 H+ + malonyl-CoA + 4 NADPH + O2 -> (8Z,11Z,14Z,17Z)-eicosatetraenoyl-CoA + CO2 + CoA + 3 H2O + 4 NADP+  (cytosol)
   Genes: ELOVL5 or ELOVL4 or ELOVL6 or ELOVL2
   Evidence: PMID 11138005, 15189125
   MetaNetX MNXR99220

3. fatty acyl-CoA desaturase (N-C20:4CoA -> N-C20:5CoA), EC 1.14.19.1
   (8Z,11Z,14Z,17Z)-eicosatetraenoyl-CoA + H+ + NADH + O2 -> (5Z,8Z,11Z,14Z,17Z)-eicosapentaenoyl-CoA + 2 H2O + NAD+  (cytosol)
   Genes: FADS1
   MetaNetX MNXR97251

4. fatty-acyl-CoA elongation (N-C20:5CoA), EC 2.3.1.86
   (5Z,8Z,11Z,14Z,17Z)-eicosapentaenoyl-CoA + 5 H+ + malonyl-CoA + 4 NADPH + O2 -> (7Z,10Z,13Z,16Z,19Z)-docosapentaenoyl-CoA + CO2 + CoA + 3 H2O + 4 NADP+  (cytosol)
   Genes: ELOVL5 or ELOVL4 or ELOVL6 or ELOVL2
   Evidence: PMID 11138005, 15189125
   MetaNetX MNXR99224

5. fatty acyl-CoA desaturase (N-C18:2CoA -> N-C18:3CoA), EC 1.14.19.3
   H+ + linoleoyl-CoA + NADH + O2 -> gamma-linolenoyl-CoA + 2 H2O + NAD+  (cytosol)
   Genes: FADS2 or FADS1
   MetaNetX MNXR190902

6. fatty-acyl-CoA elongation (N-C18:3CoA), EC 2.3.1.86
   gamma-linolenoyl-CoA + 5 H+ + malonyl-CoA + 4 NADPH + O2 -> CO2 + CoA + dihomo-gamma-linolenoyl-CoA + 3 H2O + 4 NADP+  (cytosol)
   Genes: ELOVL5 or ELOVL4 or ELOVL6 or ELOVL2
   Evidence: PMID 11138005, 15189125
   MetaNetX MNXR99218

7. fatty acyl-CoA desaturase (N-C20:3CoA -> N-C20:4CoA), EC 1.14.19.1
   dihomo-gamma-linolenoyl-CoA + H+ + NADH + O2 -> arachidonoyl-CoA + 2 H2O + NAD+  (cytosol)
   Genes: FADS1
   MetaNetX MNXR97250

8. fatty-acyl-CoA elongation (N-C20:4CoA), EC 2.3.1.86
   arachidonoyl-CoA + 5 H+ + malonyl-CoA + 4 NADPH + O2 -> (7Z,10Z,13Z,16Z)-docosatetraenoyl-CoA + CO2 + CoA + 3 H2O + 4 NADP+  (cytosol)
   Genes: ELOVL5 or ELOVL4 or ELOVL6 or ELOVL2
   Evidence: PMID 11138005, 15189125
   MetaNetX MNXR99222

9. fatty acyl-CoA desaturase (N-C22:4CoA -> N-C22:5CoA), EC 1.14.19.1
   (7Z,10Z,13Z,16Z)-docosatetraenoyl-CoA + H+ + NADH + O2 -> (4Z,7Z,10Z,13Z,16Z)-docosapentaenoyl-CoA + 2 H2O + NAD+  (peroxisome)
   MetaNetX MNXR97252

10. fatty acyl-CoA desaturase (N-C22:5CoA -> N-C22:6CoA), EC 1.14.19.1
   (7Z,10Z,13Z,16Z,19Z)-docosapentaenoyl-CoA + H+ + NADH + O2 -> (4Z,7Z,10Z,13Z,16Z,19Z)-docosahexaenoyl-CoA + 2 H2O + NAD+  (peroxisome)
   MetaNetX MNXR97253

11. palmitoyl-CoA hydrolase, EC 3.1.2.2, 3.1.2.22
   H2O + palmitoyl-CoA -> CoA + H+ + palmitate  (peroxisome)
   Genes: ACOT7 or ACOT2 or PPT1 or BAAT or ACOT4 or ACOT1 or ACOT6 or PPT2 or EGFL8
   Evidence: PMID 10092594, 6151837
   Rhea 16645; KEGG R01274; MetaNetX MNXR190986

12. fatty acyl-CoA synthase (N-C8:0CoA), lumped reaction, EC 2.3.1.86
   acetyl-CoA + 9 H+ + 3 malonyl-CoA + 6 NADPH -> 3 CO2 + 3 CoA + 3 H2O + 6 NADP+ + octanoyl-CoA  (cytosol)
   Genes: FASN
   Evidence: PMID 11756679, 15507492, 2669958
   MetaNetX MNXR191067

13. fatty acyl-CoA synthase (N-C10:0CoA), EC 2.3.1.86
   3 H+ + malonyl-CoA + 2 NADPH + octanoyl-CoA -> CO2 + CoA + decanoyl-CoA + H2O + 2 NADP+  (cytosol)
   Evidence: PMID 11756679, 15507492, 2669958
   MetaNetX MNXR191047

14. fatty-acyl-CoA synthase (N-C12:0CoA), EC 2.3.1.86
   decanoyl-CoA + 3 H+ + malonyl-CoA + 2 NADPH -> CO2 + CoA + H2O + lauroyl-CoA + 2 NADP+  (cytosol)
   Evidence: PMID 11756679, 15507492
   MetaNetX MNXR191051

15. fatty-acyl-CoA synthase (N-C14:0CoA), EC 2.3.1.86
   3 H+ + lauroyl-CoA + malonyl-CoA + 2 NADPH -> CO2 + CoA + H2O + myristoyl-CoA + 2 NADP+  (cytosol)
   Evidence: PMID 11756679, 15507492, 2669958
   MetaNetX MNXR191055

16. fatty-acyl-CoA synthase (N-C16:0CoA), EC 2.3.1.86
   3 H+ + malonyl-CoA + myristoyl-CoA + 2 NADPH -> CO2 + CoA + H2O + 2 NADP+ + palmitoyl-CoA  (cytosol)
   Evidence: PMID 11756679, 15507492, 2669958
   MetaNetX MNXR191059

17. palmitoyl-CoA desaturase (N-C16:0CoA -> N-C16:1CoA), EC 1.14.19.1
   H+ + NADH + O2 + palmitoyl-CoA -> 2 H2O + NAD+ + palmitoleoyl-CoA  (cytosol)
   Genes: SCD
   Evidence: PMID 14967823
   MetaNetX MNXR97239

18. acetyl-CoA C-acyltransferase (malonyl-CoA), EC 2.3.1.16
   H+ + malonyl-CoA + palmitoleoyl-CoA -> CO2 + CoA + 3-oxo-cis-9-octadecenoyl-CoA  (cytosol)
   Genes: ELOVL5 or ELOVL4 or ELOVL6 or ELOVL2
   Evidence: PMID 10970790
   MetaNetX MNXR103846

19. acetyl-CoA C-acyltransferase (3-oxo-cis-9-octadecenoyl-CoA), EC 2.3.1.16
   H+ + NADPH + 3-oxo-cis-9-octadecenoyl-CoA <-> NADP+ + 3(S)-hydroxy-cis-9-octadecenoyl-CoA  (cytosol)
   Evidence: PMID 10970790
   MetaNetX MNXR103847

20. enoyl-CoA hydratase (3(S)-hydroxy-cis-9-octadecenoyl-CoA), EC 4.2.1.17
   3(S)-hydroxy-cis-9-octadecenoyl-CoA <-> H2O + trans,cis-2,9-octadecadienoyl-CoA  (cytosol)
   Evidence: PMID 10970790, 11567032, 2114179
   MetaNetX MNXR103848

21. alpha-methylacyl-CoA racemase (trans,cis-2,9-octadecadienoyl-CoA), EC 5.1.99.4
   H+ + NADPH + trans,cis-2,9-octadecadienoyl-CoA <-> NADP+ + oleoyl-CoA  (cytosol)
   Evidence: PMID 10970790
   MetaNetX MNXR103849

22. fatty acyl-CoA desaturase (N-C18:1CoA -> N-C18:2CoA), EC 1.14.19.3
   H+ + NADH + O2 + oleoyl-CoA -> (6Z,9Z)-octadecadienoyl-CoA + 2 H2O + NAD+  (cytosol)
   Genes: FADS2

23. fatty-acyl-CoA synthase (N-C18:0CoA), EC 2.3.1.86
   3 H+ + malonyl-CoA + 2 NADPH + palmitoyl-CoA -> CO2 + CoA + H2O + 2 NADP+ + stearoyl-CoA  (cytosol)
   Evidence: PMID 11756679, 15507492, 2669958
   MetaNetX MNXR191063

24. stearoyl-CoA desaturase (N-C18:0CoA -> N-C18:1CoA), EC 1.14.19.1
   H+ + NADH + O2 + stearoyl-CoA -> 2 H2O + NAD+ + oleoyl-CoA  (cytosol)
   Genes: SCD
   Evidence: PMID 14967823
   MetaNetX MNXR97243

25. stearoyl-CoA desaturase (N-C18:0CoA -> N-C18:1CoA), EC 1.14.19.1
   H+ + NADH + O2 + stearoyl-CoA -> 2 H2O + NAD+ + 11-octadecenoyl-CoA  (cytosol)
   Genes: SCD
   Evidence: PMID 14967823
   MetaNetX MNXR155733

26. fatty acyl-CoA desaturase (N-C18:1CoA -> N-C18:2CoA), EC 1.14.19.1
   H+ + NADH + O2 + 11-octadecenoyl-CoA -> (6Z,9Z)-octadecadienoyl-CoA + 2 H2O + NAD+  (cytosol)
   Genes: FADS2

27. stearoyl-CoA desaturase (N-C18:0CoA -> N-C18:1CoA), EC 1.14.19.1
   H+ + NADH + O2 + stearoyl-CoA -> (2E)-octadecenoyl-CoA + 2 H2O + NAD+  (cytosol)
   Genes: SCD
   Evidence: PMID 14967823
   MetaNetX MNXR97245

28. fatty acyl-CoA desaturase (N-C18:1CoA -> N-C18:2CoA), EC 1.14.19.3
   (2E)-octadecenoyl-CoA + H+ + NADH + O2 -> (6Z,9Z)-octadecadienoyl-CoA + 2 H2O + NAD+  (cytosol)
   Genes: FADS2

29. Desaturation of Myristic Acid to 9-Tetradecenoic Acid, EC 1.14.19.1
   H+ + myristoyl-CoA + NADH + O2 -> 2 H2O + NAD+ + tetradecenoyl-CoA (N-C14:1)  (cytosol)
   Genes: FADS2

30. B-Ketoacyl Synthetase (Palmitate, N-C16:0), EC 2.3.1.85
   acetyl-CoA + 20 H+ + 7 malonyl-CoA + 14 NADPH -> 7 CO2 + 8 CoA + 6 H2O + 14 NADP+ + palmitate  (cytosol)
   Evidence: PMID 11756679, 15507492, 2669958
   MetaNetX MNXR189688

31. Fas180, EC 2.7.1.91
   3 H+ + malonyl-CoA + 2 NADPH + palmitate -> CO2 + CoA + H2O + 2 NADP+ + stearate  (cytosol)
   Evidence: PMID 22041191
   MetaNetX MNXR191061

32. dodecanoyl-[acyl-carrier-protein] hydrolase, EC 3.1.2.14, 3.1.2.21
   dodecanoyl-[ACP] + H2O -> [ACP] + H+ + lauric acid  (cytosol)
   Genes: OLAH or FASN
   Rhea 30119; KEGG R04014

33. acetyl-CoA:[acyl-carrier-protein] S-acetyltransferase, EC 2.3.1.85
   [ACP] + acetyl-CoA -> acetyl-[ACP] + CoA  (cytosol)
   Genes: FASN
   Evidence: PMID 11750882, 4452359, 6137188, 7567999, 7834997, 8962082
   Rhea 41788; KEGG R01624; MetaNetX MNXR152849

34. Malonyl-CoA:[acyl-carrier-protein] S-malonyltransferase, EC 2.3.1.85, 2.3.1.39
   [ACP] + malonyl-CoA -> CoA + malonyl-[ACP]  (cytosol)
   Genes: MCAT or FASN
   Evidence: PMID 11750882, 12882974, 4452359, 6137188, 7567999, 7834997, 8962082
   Rhea 41792; KEGG R01626; MetaNetX MNXR145557

35. 3-Oxoacyl-Acp Synthase, Mitochondrial Polyunsaturated Fatty Acid Biosynthesis, EC 2.3.1.85
   H+ + hexadecanoyl-[ACP] + malonyl-[ACP] -> [ACP] + CO2 + 3-Oxostearoyl-ACP  (cytosol)
   Genes: OXSM
   Evidence: PMID 11750882, 4452359, 6137188, 7567999, 7834997, 8962082

36. Fatty Acid Synthase Polyunsaturated Fatty Acid Biosynthesis, EC 2.3.1.85
   H+ + NADPH + 3-Oxostearoyl-ACP -> NADP+ + 3-Hydroxystearoyl-ACP  (cytosol)
   Genes: FASN
   Evidence: PMID 11750882, 4452359, 6137188, 7567999, 7834997, 8962082

37. Fatty Acid Synthase Polyunsaturated Fatty Acid Biosynthesis, EC 2.3.1.85
   3-Hydroxystearoyl-ACP -> H2O + (2E)-Octadecenoyl-ACP  (cytosol)
   Genes: FASN
   Evidence: PMID 7567999

38. Fatty Acid Synthase Polyunsaturated Fatty Acid Biosynthesis, EC 2.3.1.85
   H+ + NADPH + (2E)-Octadecenoyl-ACP -> NADP+ + Stearoyl-ACP  (cytosol)
   Genes: FASN
   Evidence: PMID 7567999

39. Oleoyl-Acp Hydrolase, EC 2.3.1.85
   H2O + Stearoyl-ACP -> [ACP] + H+ + stearate  (cytosol)
   Genes: OLAH
   Evidence: PMID 7567999

40. tetradecanoyl-[acyl-carrier protein] hydrolase, EC 3.1.2.14, 2.3.1.85
   H2O + tetradecanoyl-[ACP] -> [ACP] + H+ + myristic acid  (cytosol)
   Genes: OLAH or FASN
   Rhea 30123; KEGG R08159; MetaNetX MNXR150158

41. hexadecanoyl-[acyl-carrier protein] hydrolase, EC 3.1.2.14, 2.3.1.85
   H2O + hexadecanoyl-[ACP] -> [ACP] + H+ + palmitate  (cytosol)
   Genes: OLAH or FASN
   Evidence: PMID 7567999
   Rhea 41932; KEGG R01706; MetaNetX MNXR147399, MNXR99097

42. oleoyl-[acyl-carrier-protein] hydrolase (tridecanoyl-[ACP]), EC 3.1.2.14, 2.3.1.85
   H2O + tridecanoyl-[ACP] -> [ACP] + H+ + tridecylic acid  (cytosol)
   Genes: OLAH or FASN

43. oleoyl-[acyl-carrier-protein] hydrolase (pentadecanoyl-[ACP]), EC 3.1.2.14, 2.3.1.85
   H2O + pentadecanoyl-[ACP] -> [ACP] + H+ + pentadecylic acid  (cytosol)
   Genes: OLAH or FASN

44. oleoyl-[acyl-carrier-protein] hydrolase (heptadecanoyl-[ACP]), EC 3.1.2.14, 2.3.1.85
   H2O + heptadecanoyl-[ACP] -> [ACP] + H+ + margaric acid  (cytosol)
   Genes: OLAH or FASN

45. palmitoyl-CoA hydrolase, EC 3.1.2.2
   H2O + stearoyl-CoA <-> CoA + H+ + stearate  (mitochondria)
   Genes: ACOT7 or ACOT2 or THEM5
   Evidence: PMID 10092594, 10578051, 16103133, 16940157, 9153233
   Rhea 30139; KEGG R08174; MetaNetX MNXR190988

46. palmitoyl-CoA hydrolase, EC 3.1.2.2
   H2O + stearoyl-CoA <-> CoA + H+ + stearate  (peroxisome)
   Genes: ACOT8 or BAAT or ACOT4
   Evidence: PMID 10092594, 10578051, 16103133, 16940157, 9153233
   Rhea 30139; KEGG R08174; MetaNetX MNXR190988

47. lysyl oxidase like (eicosanoyl-CoA), EC 1.4.3.13
   eicosanoyl-CoA + H+ + malonyl-CoA -> 3-oxodocosanoyl-CoA + CO2 + CoA  (extracellular)
   Genes: LOXL2
   Evidence: PMID 10479480
   Rhea 35328, 35327; MetaNetX MNXR188750

48. (2E)-docosenoyl-CoA reduction
   (2E)-docosenoyl-CoA + H+ + NADPH <-> docosanoyl-CoA + NADP+  (nucleus)
   Evidence: PMID 10479480
   Rhea 39194, 39191

49. HIRA interacting protein (docosanoyl-CoA)
   docosanoyl-CoA + H+ + malonyl-CoA -> 3-oxotetracosanoyl-CoA + CO2 + CoA  (nucleus)
   Genes: HIRIP3
   Evidence: PMID 10479480
   Rhea 36508, 36507; MetaNetX MNXR146266

50. palmitoyl-CoA hydrolase, EC 3.1.2.2
   eicosanoyl-CoA + H2O <-> CoA + eicosanoate + H+  (mitochondria)
   Genes: ACOT7 or ACOT2
   Evidence: PMID 10092594, 10578051, 16103133, 16940157, 9153233
   Rhea 40150, 40147; KEGG R08175; MetaNetX MNXR188754

51. palmitoyl-CoA hydrolase, EC 3.1.2.2
   eicosanoyl-CoA + H2O <-> CoA + eicosanoate + H+  (peroxisome)
   Genes: ACOT8 or BAAT or ACOT4
   Evidence: PMID 10092594, 10578051, 16103133, 16940157, 9153233
   Rhea 40150, 40147; KEGG R08175; MetaNetX MNXR188754

52. palmitoyl-CoA hydrolase, EC 3.1.2.2
   docosanoyl-CoA + H2O <-> behenic acid + CoA + H+  (mitochondria)
   Genes: ACOT7 or ACOT2
   Evidence: PMID 10092594, 10578051, 16103133, 16940157, 9153233
   Rhea 40783; KEGG R08184; MetaNetX MNXR103463

53. palmitoyl-CoA hydrolase, EC 3.1.2.2
   docosanoyl-CoA + H2O <-> behenic acid + CoA + H+  (peroxisome)
   Genes: ACOT8 or BAAT or ACOT4
   Evidence: PMID 10092594, 10578051, 16103133, 16940157, 9153233
   Rhea 40783; KEGG R08184; MetaNetX MNXR103463

54. palmitoyl-CoA hydrolase, EC 3.1.2.2
   H2O + tetracosanoyl-CoA <-> CoA + H+ + lignocerate  (mitochondria)
   Genes: ACOT7 or ACOT2
   Evidence: PMID 10092594, 10578051, 16103133, 16940157, 9153233
   Rhea 40787; KEGG R08185; MetaNetX MNXR188756

55. palmitoyl-CoA hydrolase, EC 3.1.2.2
   H2O + tetracosanoyl-CoA <-> CoA + H+ + lignocerate  (peroxisome)
   Genes: ACOT8 or BAAT or ACOT4
   Evidence: PMID 10092594, 10578051, 16103133, 16940157, 9153233
   Rhea 40787; KEGG R08185; MetaNetX MNXR188756

56. very-long-chain 3-oxoacyl-CoA synthase (malonyl-CoA), EC 2.3.1.199
   H+ + malonyl-CoA + palmitoyl-CoA -> 3-oxooctadecanoyl-CoA + CO2 + CoA  (endoplasmic reticulum)
   Genes: ELOVL5 or ELOVL1 or ELOVL6 or ELOVL2
   Evidence: PMID 10479480
   Rhea 35315; KEGG R07758; MetaNetX MNXR190458

57. ELOVL fatty acid elongase (3-oxooctadecanoyl-CoA), EC 2.7.4.9
   3-oxooctadecanoyl-CoA + H+ + NADPH <-> 3-hydroxyoctadecanoyl-CoA + NADP+  (endoplasmic reticulum)
   Genes: ELOVL1
   Evidence: PMID 10479480
   Rhea 35302, 35299; KEGG R07759; MetaNetX MNXR198511

58. HIRA interacting protein (3-hydroxyoctadecanoyl-CoA), EC 2.7.4.9
   3-hydroxyoctadecanoyl-CoA <-> (2E)-octadecenoyl-CoA + H2O  (nucleus)
   Genes: HIRIP3
   Evidence: PMID 10479480
   Rhea 35350, 35347; KEGG R07760; MetaNetX MNXR198513

59. anaphase promoting complex ((2E)-octadecenoyl-CoA), EC 2.7.4.6
   (2E)-octadecenoyl-CoA + H+ + NADPH <-> NADP+ + stearoyl-CoA  (nucleus)
   Genes: ANAPC11
   Evidence: PMID 10479480
   Rhea 35351; KEGG R07761; MetaNetX MNXR190960

60. acetyl-CoA C-acyltransferase (malonyl-CoA), EC 2.3.1.16
   H+ + malonyl-CoA + palmitoleoyl-CoA -> CO2 + CoA + 3-oxo-cis-9-octadecenoyl-CoA  (endoplasmic reticulum)
   Genes: ELOVL5 or ELOVL1 or ELOVL6 or ELOVL2
   Evidence: PMID 10970790
   MetaNetX MNXR103846

61. ELOVL fatty acid elongase (3-oxo-cis-9-octadecenoyl-CoA), EC 4.2.1.17
   H+ + NADPH + 3-oxo-cis-9-octadecenoyl-CoA <-> NADP+ + 3(S)-hydroxy-cis-9-octadecenoyl-CoA  (endoplasmic reticulum)
   Genes: ELOVL1
   Evidence: PMID 10970790
   MetaNetX MNXR103847

62. ELOVL fatty acid elongase (3(S)-hydroxy-cis-9-octadecenoyl-CoA), EC 4.2.1.17
   3(S)-hydroxy-cis-9-octadecenoyl-CoA <-> H2O + trans,cis-2,9-octadecadienoyl-CoA  (endoplasmic reticulum)
   Genes: ELOVL1
   Evidence: PMID 10970790, 11567032, 2114179
   MetaNetX MNXR103848

63. ELOVL fatty acid elongase (trans,cis-2,9-octadecadienoyl-CoA), EC 2.3.1.199
   H+ + NADPH + trans,cis-2,9-octadecadienoyl-CoA <-> NADP+ + oleoyl-CoA  (endoplasmic reticulum)
   Genes: ELOVL1
   Evidence: PMID 10970790
   MetaNetX MNXR103849

64. ELOVL fatty acid elongase (malonyl-CoA), EC 2.3.1.199
   H+ + malonyl-CoA + oleoyl-CoA -> 3-oxo-11-cis-eicosenoyl-CoA + CO2 + CoA  (endoplasmic reticulum)
   Genes: ELOVL5 or ELOVL1 or ELOVL6 or ELOVL2
   Evidence: PMID 10970790
   Rhea 36511; MetaNetX MNXR103830

65. ELOVL fatty acid elongase (3-oxo-11-cis-eicosenoyl-CoA), EC 2.3.1.199
   3-oxo-11-cis-eicosenoyl-CoA + H+ + NADPH <-> 3(S)-hydroxy-11-cis-eicosenoyl-CoA + NADP+  (endoplasmic reticulum)
   Genes: ELOVL1
   Evidence: PMID 10970790
   MetaNetX MNXR103833

66. ELOVL fatty acid elongase (3(S)-hydroxy-11-cis-eicosenoyl-CoA), EC 2.3.1.199
   3(S)-hydroxy-11-cis-eicosenoyl-CoA <-> H2O + trans,cis-2,11-eicosadienoyl-CoA  (endoplasmic reticulum)
   Genes: ELOVL1
   Evidence: PMID 10970790
   MetaNetX MNXR103834

67. ELOVL fatty acid elongase (trans,cis-2,11-eicosadienoyl-CoA), EC 2.3.1.199
   H+ + NADPH + trans,cis-2,11-eicosadienoyl-CoA <-> (11Z)-eicosenoyl-CoA + NADP+  (endoplasmic reticulum)
   Genes: ELOVL1
   Evidence: PMID 10970790
   MetaNetX MNXR103835

68. ELOVL fatty acid elongase ((11Z)-eicosenoyl-CoA), EC 2.3.1.199
   (11Z)-eicosenoyl-CoA + H+ + malonyl-CoA -> 3-oxo-13cis-docosenoyl-CoA + CO2 + CoA  (endoplasmic reticulum)
   Genes: ELOVL5 or ELOVL1 or ELOVL6 or ELOVL2
   Evidence: PMID 10970790
   MetaNetX MNXR103831

69. ELOVL fatty acid elongase (3-oxo-13cis-docosenoyl-CoA), EC 2.3.1.199
   3-oxo-13cis-docosenoyl-CoA + H+ + NADPH <-> 3(S)-hydroxy-13-cis-docosenoyl-CoA + NADP+  (endoplasmic reticulum)
   Genes: ELOVL1
   Evidence: PMID 10970790
   MetaNetX MNXR103836

70. ELOVL fatty acid elongase (3(S)-hydroxy-13-cis-docosenoyl-CoA), EC 2.3.1.199
   3(S)-hydroxy-13-cis-docosenoyl-CoA <-> H2O + trans,cis-2,13-docosadienoyl-CoA  (endoplasmic reticulum)
   Genes: ELOVL1
   Evidence: PMID 10970790
   MetaNetX MNXR103837

71. ELOVL fatty acid elongase (trans,cis-2,13-docosadienoyl-CoA), EC 2.3.1.199
   H+ + NADPH + trans,cis-2,13-docosadienoyl-CoA <-> (13Z)-docosenoyl-CoA + NADP+  (endoplasmic reticulum)
   Genes: ELOVL1
   Evidence: PMID 10970790
   MetaNetX MNXR103838

72. ELOVL fatty acid elongase ((13Z)-docosenoyl-CoA), EC 2.3.1.199
   (13Z)-docosenoyl-CoA + H+ + malonyl-CoA -> 3-oxo-cis-15-tetracosaenoyl-CoA + CO2 + CoA  (endoplasmic reticulum)
   Genes: ELOVL5 or ELOVL1 or ELOVL6 or ELOVL2
   Evidence: PMID 10970790
   MetaNetX MNXR103832

73. ELOVL fatty acid elongase (3-oxo-cis-15-tetracosaenoyl-CoA), EC 1.1.1.35
   3-oxo-cis-15-tetracosaenoyl-CoA + H+ + NADPH <-> 3(S)-hydroxy-cis-15-tetracosaenoyl-CoA + NADP+  (endoplasmic reticulum)
   Genes: ELOVL1
   Evidence: PMID 10970790
   MetaNetX MNXR103840

74. ELOVL fatty acid elongase (3(S)-hydroxy-cis-15-tetracosaenoyl-CoA), EC 1.1.1.35
   3(S)-hydroxy-cis-15-tetracosaenoyl-CoA <-> H2O + trans,cis-2,15-tetracosadienoyl-CoA  (endoplasmic reticulum)
   Genes: ELOVL1
   Evidence: PMID 10970790
   MetaNetX MNXR103841

75. ELOVL fatty acid elongase (trans,cis-2,15-tetracosadienoyl-CoA), EC 2.3.1.199
   H+ + NADPH + trans,cis-2,15-tetracosadienoyl-CoA <-> (15Z)-tetracosenoyl-CoA + NADP+  (endoplasmic reticulum)
   Genes: ELOVL1
   Evidence: PMID 10970790
   MetaNetX MNXR103842

Genes: SCD, FADS2, FADS1, ACOT7, ACOT2, PPT1, BAAT, ACOT4, ACOT1, ACOT6, PPT2, EGFL8, ELOVL5, ELOVL4, ELOVL6, ELOVL2, FASN, MCAT, OLAH, OXSM, THEM5, ACOT8, LOXL2, HIRIP3, ELOVL1, ANAPC11

Subsystem: Fatty acid biosynthesis